pcSecPichia_NG (edkerk/pcSecYeastSpecies): Reactions with no subsystem (part 87 of 116)
Organism: Komagataella phaffii GS115
18053 reactions and 849 genes.

15739. r_PAS_chr2-2_0357_peptide_translation
   1566 H2O + 783 ATP + 783 GTP + 17 L-Tyrosyl-tRNA(Tyr) + 19 L-Alanyl-tRNA(Ala) + 8 L-Arginyl-tRNA(Arg) + 11 L-Asparaginyl-tRNA(Asn) + 5 L-Cysteinyl-tRNA(Cys) + 11 L-Glutaminyl-tRNA(Gln) + 28 Glycyl-tRNA(Gly) + 10 L-Histidyl-tRNA(His) + 32 L-Isoleucyl-tRNA(Ile) + 51 L-Leucyl-tRNA(Leu) + 19 L-Lysine-tRNA (Lys) + 11 L-Methionyl-tRNA (Met) + 36 L-Phenylalanyl-tRNA(Phe) + 18 L-Prolyl-tRNA(Pro) + 25 L-Seryl-tRNA(Ser) + 26 L-Threonyl-tRNA(Thr) + 9 L-Tryptophanyl-tRNA(Trp) + 25 L-Valyl-tRNA(Val) + 15 L-Aspartyl-tRNA(Asp) + 15 L-Glutamyl-tRNA(Glu) => 1566 H+ + 1566 Phosphate + 783 ADP + 783 GDP + 17 tRNA(Tyr) + 19 tRNA(Ala) + 8 tRNA(Arg) + 11 tRNA(Asn) + 5 tRNA(Cys) + 11 tRNA(Gln) + 28 tRNA(Gly) + 10 tRNA(His) + 32 tRNA(Ile) + 51 tRNA(Leu) + 19 tRNA(Lys) + 11 tRNA(Met) + 36 tRNA(Phe) + 18 tRNA(Pro) + 25 tRNA(Ser) + 26 tRNA(Thr) + 9 tRNA(Trp) + 25 tRNA(Val) + 15 tRNA(Asp) + 15 tRNA (Glu) + PAS_chr2-2_0357_peptide  (cytoplasm)

15740. r_PAS_chr2-2_0359_peptide_translation
   986 H2O + 493 ATP + 493 GTP + 10 L-Tyrosyl-tRNA(Tyr) + 9 L-Alanyl-tRNA(Ala) + 10 L-Arginyl-tRNA(Arg) + 11 L-Asparaginyl-tRNA(Asn) + 2 L-Cysteinyl-tRNA(Cys) + 12 L-Glutaminyl-tRNA(Gln) + 19 Glycyl-tRNA(Gly) + 7 L-Histidyl-tRNA(His) + 15 L-Isoleucyl-tRNA(Ile) + 22 L-Leucyl-tRNA(Leu) + 17 L-Lysine-tRNA (Lys) + 6 L-Methionyl-tRNA (Met) + 19 L-Phenylalanyl-tRNA(Phe) + 11 L-Prolyl-tRNA(Pro) + 16 L-Seryl-tRNA(Ser) + 10 L-Threonyl-tRNA(Thr) + 3 L-Tryptophanyl-tRNA(Trp) + 14 L-Valyl-tRNA(Val) + 21 L-Aspartyl-tRNA(Asp) + 12 L-Glutamyl-tRNA(Glu) => 986 H+ + 986 Phosphate + 493 ADP + 493 GDP + 10 tRNA(Tyr) + 9 tRNA(Ala) + 10 tRNA(Arg) + 11 tRNA(Asn) + 2 tRNA(Cys) + 12 tRNA(Gln) + 19 tRNA(Gly) + 7 tRNA(His) + 15 tRNA(Ile) + 22 tRNA(Leu) + 17 tRNA(Lys) + 6 tRNA(Met) + 19 tRNA(Phe) + 11 tRNA(Pro) + 16 tRNA(Ser) + 10 tRNA(Thr) + 3 tRNA(Trp) + 14 tRNA(Val) + 21 tRNA(Asp) + 12 tRNA (Glu) + PAS_chr2-2_0359_peptide  (cytoplasm)

15741. r_PAS_chr2-2_0366_peptide_translation
   642 H2O + 321 ATP + 321 GTP + 7 L-Tyrosyl-tRNA(Tyr) + 12 L-Alanyl-tRNA(Ala) + 11 L-Arginyl-tRNA(Arg) + 8 L-Asparaginyl-tRNA(Asn) + L-Cysteinyl-tRNA(Cys) + 8 L-Glutaminyl-tRNA(Gln) + 12 Glycyl-tRNA(Gly) + 4 L-Histidyl-tRNA(His) + 10 L-Isoleucyl-tRNA(Ile) + 10 L-Leucyl-tRNA(Leu) + 15 L-Lysine-tRNA (Lys) + 4 L-Methionyl-tRNA (Met) + 5 L-Phenylalanyl-tRNA(Phe) + 4 L-Prolyl-tRNA(Pro) + 10 L-Seryl-tRNA(Ser) + 10 L-Threonyl-tRNA(Thr) + 4 L-Tryptophanyl-tRNA(Trp) + 8 L-Valyl-tRNA(Val) + 8 L-Aspartyl-tRNA(Asp) + 9 L-Glutamyl-tRNA(Glu) => 642 H+ + 642 Phosphate + 321 ADP + 321 GDP + 7 tRNA(Tyr) + 12 tRNA(Ala) + 11 tRNA(Arg) + 8 tRNA(Asn) + tRNA(Cys) + 8 tRNA(Gln) + 12 tRNA(Gly) + 4 tRNA(His) + 10 tRNA(Ile) + 10 tRNA(Leu) + 15 tRNA(Lys) + 4 tRNA(Met) + 5 tRNA(Phe) + 4 tRNA(Pro) + 10 tRNA(Ser) + 10 tRNA(Thr) + 4 tRNA(Trp) + 8 tRNA(Val) + 8 tRNA(Asp) + 9 tRNA (Glu) + PAS_chr2-2_0366_peptide  (cytoplasm)

15742. r_PAS_chr2-2_0380_peptide_translation
   3690 H2O + 1845 ATP + 1845 GTP + 28 L-Tyrosyl-tRNA(Tyr) + 61 L-Alanyl-tRNA(Ala) + 41 L-Arginyl-tRNA(Arg) + 35 L-Asparaginyl-tRNA(Asn) + 5 L-Cysteinyl-tRNA(Cys) + 40 L-Glutaminyl-tRNA(Gln) + 46 Glycyl-tRNA(Gly) + 18 L-Histidyl-tRNA(His) + 52 L-Isoleucyl-tRNA(Ile) + 93 L-Leucyl-tRNA(Leu) + 66 L-Lysine-tRNA (Lys) + 17 L-Methionyl-tRNA (Met) + 48 L-Phenylalanyl-tRNA(Phe) + 32 L-Prolyl-tRNA(Pro) + 85 L-Seryl-tRNA(Ser) + 58 L-Threonyl-tRNA(Thr) + 21 L-Tryptophanyl-tRNA(Trp) + 61 L-Valyl-tRNA(Val) + 64 L-Aspartyl-tRNA(Asp) + 51 L-Glutamyl-tRNA(Glu) => 3690 H+ + 3690 Phosphate + 1845 ADP + 1845 GDP + 28 tRNA(Tyr) + 61 tRNA(Ala) + 41 tRNA(Arg) + 35 tRNA(Asn) + 5 tRNA(Cys) + 40 tRNA(Gln) + 46 tRNA(Gly) + 18 tRNA(His) + 52 tRNA(Ile) + 93 tRNA(Leu) + 66 tRNA(Lys) + 17 tRNA(Met) + 48 tRNA(Phe) + 32 tRNA(Pro) + 85 tRNA(Ser) + 58 tRNA(Thr) + 21 tRNA(Trp) + 61 tRNA(Val) + 64 tRNA(Asp) + 51 tRNA (Glu) + PAS_chr2-2_0380_peptide  (cytoplasm)

15743. r_PAS_chr2-2_0382_peptide_translation
   650 H2O + 325 ATP + 325 GTP + 5 L-Tyrosyl-tRNA(Tyr) + 3 L-Alanyl-tRNA(Ala) + L-Arginyl-tRNA(Arg) + 7 L-Asparaginyl-tRNA(Asn) + 3 L-Cysteinyl-tRNA(Cys) + 7 L-Glutaminyl-tRNA(Gln) + 14 Glycyl-tRNA(Gly) + 2 L-Histidyl-tRNA(His) + 10 L-Isoleucyl-tRNA(Ile) + 16 L-Leucyl-tRNA(Leu) + 21 L-Lysine-tRNA (Lys) + 2 L-Methionyl-tRNA (Met) + 13 L-Phenylalanyl-tRNA(Phe) + 9 L-Prolyl-tRNA(Pro) + 11 L-Seryl-tRNA(Ser) + 5 L-Threonyl-tRNA(Thr) + L-Tryptophanyl-tRNA(Trp) + 9 L-Valyl-tRNA(Val) + 8 L-Aspartyl-tRNA(Asp) + 15 L-Glutamyl-tRNA(Glu) => 650 H+ + 650 Phosphate + 325 ADP + 325 GDP + 5 tRNA(Tyr) + 3 tRNA(Ala) + tRNA(Arg) + 7 tRNA(Asn) + 3 tRNA(Cys) + 7 tRNA(Gln) + 14 tRNA(Gly) + 2 tRNA(His) + 10 tRNA(Ile) + 16 tRNA(Leu) + 21 tRNA(Lys) + 2 tRNA(Met) + 13 tRNA(Phe) + 9 tRNA(Pro) + 11 tRNA(Ser) + 5 tRNA(Thr) + tRNA(Trp) + 9 tRNA(Val) + 8 tRNA(Asp) + 15 tRNA (Glu) + PAS_chr2-2_0382_peptide  (cytoplasm)

15744. r_PAS_chr2-2_0387_peptide_translation
   6566 H2O + 3283 ATP + 3283 GTP + 47 L-Tyrosyl-tRNA(Tyr) + 112 L-Alanyl-tRNA(Ala) + 91 L-Arginyl-tRNA(Arg) + 100 L-Asparaginyl-tRNA(Asn) + 25 L-Cysteinyl-tRNA(Cys) + 74 L-Glutaminyl-tRNA(Gln) + 102 Glycyl-tRNA(Gly) + 29 L-Histidyl-tRNA(His) + 103 L-Isoleucyl-tRNA(Ile) + 140 L-Leucyl-tRNA(Leu) + 105 L-Lysine-tRNA (Lys) + 50 L-Methionyl-tRNA (Met) + 68 L-Phenylalanyl-tRNA(Phe) + 69 L-Prolyl-tRNA(Pro) + 115 L-Seryl-tRNA(Ser) + 87 L-Threonyl-tRNA(Thr) + 6 L-Tryptophanyl-tRNA(Trp) + 104 L-Valyl-tRNA(Val) + 99 L-Aspartyl-tRNA(Asp) + 115 L-Glutamyl-tRNA(Glu) => 6566 H+ + 6566 Phosphate + 3283 ADP + 3283 GDP + 47 tRNA(Tyr) + 112 tRNA(Ala) + 91 tRNA(Arg) + 100 tRNA(Asn) + 25 tRNA(Cys) + 74 tRNA(Gln) + 102 tRNA(Gly) + 29 tRNA(His) + 103 tRNA(Ile) + 140 tRNA(Leu) + 105 tRNA(Lys) + 50 tRNA(Met) + 68 tRNA(Phe) + 69 tRNA(Pro) + 115 tRNA(Ser) + 87 tRNA(Thr) + 6 tRNA(Trp) + 104 tRNA(Val) + 99 tRNA(Asp) + 115 tRNA (Glu) + PAS_chr2-2_0387_peptide  (cytoplasm)

15745. r_PAS_chr2-2_0391_peptide_translation
   1934 H2O + 967 ATP + 967 GTP + 20 L-Tyrosyl-tRNA(Tyr) + 42 L-Alanyl-tRNA(Ala) + 19 L-Arginyl-tRNA(Arg) + 24 L-Asparaginyl-tRNA(Asn) + 15 L-Cysteinyl-tRNA(Cys) + 13 L-Glutaminyl-tRNA(Gln) + 44 Glycyl-tRNA(Gly) + 5 L-Histidyl-tRNA(His) + 35 L-Isoleucyl-tRNA(Ile) + 39 L-Leucyl-tRNA(Leu) + 10 L-Lysine-tRNA (Lys) + 16 L-Methionyl-tRNA (Met) + 34 L-Phenylalanyl-tRNA(Phe) + 13 L-Prolyl-tRNA(Pro) + 32 L-Seryl-tRNA(Ser) + 22 L-Threonyl-tRNA(Thr) + 17 L-Tryptophanyl-tRNA(Trp) + 42 L-Valyl-tRNA(Val) + 18 L-Aspartyl-tRNA(Asp) + 23 L-Glutamyl-tRNA(Glu) => 1934 H+ + 1934 Phosphate + 967 ADP + 967 GDP + 20 tRNA(Tyr) + 42 tRNA(Ala) + 19 tRNA(Arg) + 24 tRNA(Asn) + 15 tRNA(Cys) + 13 tRNA(Gln) + 44 tRNA(Gly) + 5 tRNA(His) + 35 tRNA(Ile) + 39 tRNA(Leu) + 10 tRNA(Lys) + 16 tRNA(Met) + 34 tRNA(Phe) + 13 tRNA(Pro) + 32 tRNA(Ser) + 22 tRNA(Thr) + 17 tRNA(Trp) + 42 tRNA(Val) + 18 tRNA(Asp) + 23 tRNA (Glu) + PAS_chr2-2_0391_peptide  (cytoplasm)

15746. r_PAS_chr2-2_0401_peptide_translation
   1474 H2O + 737 ATP + 737 GTP + 12 L-Tyrosyl-tRNA(Tyr) + 17 L-Alanyl-tRNA(Ala) + 28 L-Arginyl-tRNA(Arg) + 29 L-Asparaginyl-tRNA(Asn) + 3 L-Cysteinyl-tRNA(Cys) + 9 L-Glutaminyl-tRNA(Gln) + 15 Glycyl-tRNA(Gly) + 7 L-Histidyl-tRNA(His) + 17 L-Isoleucyl-tRNA(Ile) + 26 L-Leucyl-tRNA(Leu) + 35 L-Lysine-tRNA (Lys) + 7 L-Methionyl-tRNA (Met) + 15 L-Phenylalanyl-tRNA(Phe) + 15 L-Prolyl-tRNA(Pro) + 36 L-Seryl-tRNA(Ser) + 18 L-Threonyl-tRNA(Thr) + 4 L-Tryptophanyl-tRNA(Trp) + 22 L-Valyl-tRNA(Val) + 30 L-Aspartyl-tRNA(Asp) + 23 L-Glutamyl-tRNA(Glu) => 1474 H+ + 1474 Phosphate + 737 ADP + 737 GDP + 12 tRNA(Tyr) + 17 tRNA(Ala) + 28 tRNA(Arg) + 29 tRNA(Asn) + 3 tRNA(Cys) + 9 tRNA(Gln) + 15 tRNA(Gly) + 7 tRNA(His) + 17 tRNA(Ile) + 26 tRNA(Leu) + 35 tRNA(Lys) + 7 tRNA(Met) + 15 tRNA(Phe) + 15 tRNA(Pro) + 36 tRNA(Ser) + 18 tRNA(Thr) + 4 tRNA(Trp) + 22 tRNA(Val) + 30 tRNA(Asp) + 23 tRNA (Glu) + PAS_chr2-2_0401_peptide  (cytoplasm)

15747. r_PAS_chr2-2_0402_peptide_translation
   2258 H2O + 1129 ATP + 1129 GTP + 11 L-Tyrosyl-tRNA(Tyr) + 51 L-Alanyl-tRNA(Ala) + 34 L-Arginyl-tRNA(Arg) + 16 L-Asparaginyl-tRNA(Asn) + 10 L-Cysteinyl-tRNA(Cys) + 25 L-Glutaminyl-tRNA(Gln) + 34 Glycyl-tRNA(Gly) + 11 L-Histidyl-tRNA(His) + 45 L-Isoleucyl-tRNA(Ile) + 53 L-Leucyl-tRNA(Leu) + 31 L-Lysine-tRNA (Lys) + 17 L-Methionyl-tRNA (Met) + 11 L-Phenylalanyl-tRNA(Phe) + 21 L-Prolyl-tRNA(Pro) + 38 L-Seryl-tRNA(Ser) + 28 L-Threonyl-tRNA(Thr) + 5 L-Tryptophanyl-tRNA(Trp) + 49 L-Valyl-tRNA(Val) + 34 L-Aspartyl-tRNA(Asp) + 40 L-Glutamyl-tRNA(Glu) => 2258 H+ + 2258 Phosphate + 1129 ADP + 1129 GDP + 11 tRNA(Tyr) + 51 tRNA(Ala) + 34 tRNA(Arg) + 16 tRNA(Asn) + 10 tRNA(Cys) + 25 tRNA(Gln) + 34 tRNA(Gly) + 11 tRNA(His) + 45 tRNA(Ile) + 53 tRNA(Leu) + 31 tRNA(Lys) + 17 tRNA(Met) + 11 tRNA(Phe) + 21 tRNA(Pro) + 38 tRNA(Ser) + 28 tRNA(Thr) + 5 tRNA(Trp) + 49 tRNA(Val) + 34 tRNA(Asp) + 40 tRNA (Glu) + PAS_chr2-2_0402_peptide  (cytoplasm)

15748. r_PAS_chr2-2_0407_peptide_translation
   1654 H2O + 827 ATP + 827 GTP + 10 L-Tyrosyl-tRNA(Tyr) + 42 L-Alanyl-tRNA(Ala) + 17 L-Arginyl-tRNA(Arg) + 14 L-Asparaginyl-tRNA(Asn) + 5 L-Cysteinyl-tRNA(Cys) + 17 L-Glutaminyl-tRNA(Gln) + 37 Glycyl-tRNA(Gly) + 6 L-Histidyl-tRNA(His) + 28 L-Isoleucyl-tRNA(Ile) + 40 L-Leucyl-tRNA(Leu) + 27 L-Lysine-tRNA (Lys) + 8 L-Methionyl-tRNA (Met) + 15 L-Phenylalanyl-tRNA(Phe) + 15 L-Prolyl-tRNA(Pro) + 28 L-Seryl-tRNA(Ser) + 14 L-Threonyl-tRNA(Thr) + 2 L-Tryptophanyl-tRNA(Trp) + 32 L-Valyl-tRNA(Val) + 29 L-Aspartyl-tRNA(Asp) + 27 L-Glutamyl-tRNA(Glu) => 1654 H+ + 1654 Phosphate + 827 ADP + 827 GDP + 10 tRNA(Tyr) + 42 tRNA(Ala) + 17 tRNA(Arg) + 14 tRNA(Asn) + 5 tRNA(Cys) + 17 tRNA(Gln) + 37 tRNA(Gly) + 6 tRNA(His) + 28 tRNA(Ile) + 40 tRNA(Leu) + 27 tRNA(Lys) + 8 tRNA(Met) + 15 tRNA(Phe) + 15 tRNA(Pro) + 28 tRNA(Ser) + 14 tRNA(Thr) + 2 tRNA(Trp) + 32 tRNA(Val) + 29 tRNA(Asp) + 27 tRNA (Glu) + PAS_chr2-2_0407_peptide  (cytoplasm)

15749. r_PAS_chr2-2_0408_peptide_translation
   1306 H2O + 653 ATP + 653 GTP + 13 L-Tyrosyl-tRNA(Tyr) + 25 L-Alanyl-tRNA(Ala) + 10 L-Arginyl-tRNA(Arg) + 15 L-Asparaginyl-tRNA(Asn) + 13 L-Cysteinyl-tRNA(Cys) + 11 L-Glutaminyl-tRNA(Gln) + 25 Glycyl-tRNA(Gly) + 11 L-Histidyl-tRNA(His) + 20 L-Isoleucyl-tRNA(Ile) + 34 L-Leucyl-tRNA(Leu) + 15 L-Lysine-tRNA (Lys) + 5 L-Methionyl-tRNA (Met) + 11 L-Phenylalanyl-tRNA(Phe) + 14 L-Prolyl-tRNA(Pro) + 24 L-Seryl-tRNA(Ser) + 19 L-Threonyl-tRNA(Thr) + L-Tryptophanyl-tRNA(Trp) + 26 L-Valyl-tRNA(Val) + 17 L-Aspartyl-tRNA(Asp) + 17 L-Glutamyl-tRNA(Glu) => 1306 H+ + 1306 Phosphate + 653 ADP + 653 GDP + 13 tRNA(Tyr) + 25 tRNA(Ala) + 10 tRNA(Arg) + 15 tRNA(Asn) + 13 tRNA(Cys) + 11 tRNA(Gln) + 25 tRNA(Gly) + 11 tRNA(His) + 20 tRNA(Ile) + 34 tRNA(Leu) + 15 tRNA(Lys) + 5 tRNA(Met) + 11 tRNA(Phe) + 14 tRNA(Pro) + 24 tRNA(Ser) + 19 tRNA(Thr) + tRNA(Trp) + 26 tRNA(Val) + 17 tRNA(Asp) + 17 tRNA (Glu) + PAS_chr2-2_0408_peptide  (cytoplasm)

15750. r_PAS_chr2-2_0420_peptide_translation
   2822 H2O + 1411 ATP + 1411 GTP + 29 L-Tyrosyl-tRNA(Tyr) + 35 L-Alanyl-tRNA(Ala) + 46 L-Arginyl-tRNA(Arg) + 32 L-Asparaginyl-tRNA(Asn) + 5 L-Cysteinyl-tRNA(Cys) + 26 L-Glutaminyl-tRNA(Gln) + 37 Glycyl-tRNA(Gly) + 12 L-Histidyl-tRNA(His) + 44 L-Isoleucyl-tRNA(Ile) + 65 L-Leucyl-tRNA(Leu) + 56 L-Lysine-tRNA (Lys) + 12 L-Methionyl-tRNA (Met) + 37 L-Phenylalanyl-tRNA(Phe) + 27 L-Prolyl-tRNA(Pro) + 52 L-Seryl-tRNA(Ser) + 31 L-Threonyl-tRNA(Thr) + 11 L-Tryptophanyl-tRNA(Trp) + 49 L-Valyl-tRNA(Val) + 52 L-Aspartyl-tRNA(Asp) + 47 L-Glutamyl-tRNA(Glu) => 2822 H+ + 2822 Phosphate + 1411 ADP + 1411 GDP + 29 tRNA(Tyr) + 35 tRNA(Ala) + 46 tRNA(Arg) + 32 tRNA(Asn) + 5 tRNA(Cys) + 26 tRNA(Gln) + 37 tRNA(Gly) + 12 tRNA(His) + 44 tRNA(Ile) + 65 tRNA(Leu) + 56 tRNA(Lys) + 12 tRNA(Met) + 37 tRNA(Phe) + 27 tRNA(Pro) + 52 tRNA(Ser) + 31 tRNA(Thr) + 11 tRNA(Trp) + 49 tRNA(Val) + 52 tRNA(Asp) + 47 tRNA (Glu) + PAS_chr2-2_0420_peptide  (cytoplasm)

15751. r_PAS_chr2-2_0423_peptide_translation
   5362 H2O + 2681 ATP + 2681 GTP + 41 L-Tyrosyl-tRNA(Tyr) + 73 L-Alanyl-tRNA(Ala) + 69 L-Arginyl-tRNA(Arg) + 63 L-Asparaginyl-tRNA(Asn) + 20 L-Cysteinyl-tRNA(Cys) + 40 L-Glutaminyl-tRNA(Gln) + 122 Glycyl-tRNA(Gly) + 27 L-Histidyl-tRNA(His) + 97 L-Isoleucyl-tRNA(Ile) + 129 L-Leucyl-tRNA(Leu) + 76 L-Lysine-tRNA (Lys) + 25 L-Methionyl-tRNA (Met) + 52 L-Phenylalanyl-tRNA(Phe) + 62 L-Prolyl-tRNA(Pro) + 105 L-Seryl-tRNA(Ser) + 79 L-Threonyl-tRNA(Thr) + 3 L-Tryptophanyl-tRNA(Trp) + 99 L-Valyl-tRNA(Val) + 79 L-Aspartyl-tRNA(Asp) + 79 L-Glutamyl-tRNA(Glu) => 5362 H+ + 5362 Phosphate + 2681 ADP + 2681 GDP + 41 tRNA(Tyr) + 73 tRNA(Ala) + 69 tRNA(Arg) + 63 tRNA(Asn) + 20 tRNA(Cys) + 40 tRNA(Gln) + 122 tRNA(Gly) + 27 tRNA(His) + 97 tRNA(Ile) + 129 tRNA(Leu) + 76 tRNA(Lys) + 25 tRNA(Met) + 52 tRNA(Phe) + 62 tRNA(Pro) + 105 tRNA(Ser) + 79 tRNA(Thr) + 3 tRNA(Trp) + 99 tRNA(Val) + 79 tRNA(Asp) + 79 tRNA (Glu) + PAS_chr2-2_0423_peptide  (cytoplasm)

15752. r_PAS_chr2-2_0431_peptide_translation
   2522 H2O + 1261 ATP + 1261 GTP + 16 L-Tyrosyl-tRNA(Tyr) + 47 L-Alanyl-tRNA(Ala) + 40 L-Arginyl-tRNA(Arg) + 26 L-Asparaginyl-tRNA(Asn) + 8 L-Cysteinyl-tRNA(Cys) + 28 L-Glutaminyl-tRNA(Gln) + 34 Glycyl-tRNA(Gly) + 23 L-Histidyl-tRNA(His) + 31 L-Isoleucyl-tRNA(Ile) + 77 L-Leucyl-tRNA(Leu) + 35 L-Lysine-tRNA (Lys) + 12 L-Methionyl-tRNA (Met) + 19 L-Phenylalanyl-tRNA(Phe) + 21 L-Prolyl-tRNA(Pro) + 50 L-Seryl-tRNA(Ser) + 39 L-Threonyl-tRNA(Thr) + 4 L-Tryptophanyl-tRNA(Trp) + 48 L-Valyl-tRNA(Val) + 35 L-Aspartyl-tRNA(Asp) + 37 L-Glutamyl-tRNA(Glu) => 2522 H+ + 2522 Phosphate + 1261 ADP + 1261 GDP + 16 tRNA(Tyr) + 47 tRNA(Ala) + 40 tRNA(Arg) + 26 tRNA(Asn) + 8 tRNA(Cys) + 28 tRNA(Gln) + 34 tRNA(Gly) + 23 tRNA(His) + 31 tRNA(Ile) + 77 tRNA(Leu) + 35 tRNA(Lys) + 12 tRNA(Met) + 19 tRNA(Phe) + 21 tRNA(Pro) + 50 tRNA(Ser) + 39 tRNA(Thr) + 4 tRNA(Trp) + 48 tRNA(Val) + 35 tRNA(Asp) + 37 tRNA (Glu) + PAS_chr2-2_0431_peptide  (cytoplasm)

15753. r_PAS_chr2-2_0434_peptide_translation
   626 H2O + 313 ATP + 313 GTP + 5 L-Tyrosyl-tRNA(Tyr) + 9 L-Alanyl-tRNA(Ala) + 11 L-Arginyl-tRNA(Arg) + 9 L-Asparaginyl-tRNA(Asn) + L-Cysteinyl-tRNA(Cys) + 7 L-Glutaminyl-tRNA(Gln) + 9 Glycyl-tRNA(Gly) + 2 L-Histidyl-tRNA(His) + 12 L-Isoleucyl-tRNA(Ile) + 11 L-Leucyl-tRNA(Leu) + 7 L-Lysine-tRNA (Lys) + 4 L-Methionyl-tRNA (Met) + 5 L-Phenylalanyl-tRNA(Phe) + 6 L-Prolyl-tRNA(Pro) + 7 L-Seryl-tRNA(Ser) + 10 L-Threonyl-tRNA(Thr) + L-Tryptophanyl-tRNA(Trp) + 7 L-Valyl-tRNA(Val) + 14 L-Aspartyl-tRNA(Asp) + 19 L-Glutamyl-tRNA(Glu) => 626 H+ + 626 Phosphate + 313 ADP + 313 GDP + 5 tRNA(Tyr) + 9 tRNA(Ala) + 11 tRNA(Arg) + 9 tRNA(Asn) + tRNA(Cys) + 7 tRNA(Gln) + 9 tRNA(Gly) + 2 tRNA(His) + 12 tRNA(Ile) + 11 tRNA(Leu) + 7 tRNA(Lys) + 4 tRNA(Met) + 5 tRNA(Phe) + 6 tRNA(Pro) + 7 tRNA(Ser) + 10 tRNA(Thr) + tRNA(Trp) + 7 tRNA(Val) + 14 tRNA(Asp) + 19 tRNA (Glu) + PAS_chr2-2_0434_peptide  (cytoplasm)

15754. r_PAS_chr2-2_0437_peptide_translation
   6106 H2O + 3053 ATP + 3053 GTP + 68 L-Tyrosyl-tRNA(Tyr) + 85 L-Alanyl-tRNA(Ala) + 85 L-Arginyl-tRNA(Arg) + 84 L-Asparaginyl-tRNA(Asn) + 26 L-Cysteinyl-tRNA(Cys) + 50 L-Glutaminyl-tRNA(Gln) + 90 Glycyl-tRNA(Gly) + 43 L-Histidyl-tRNA(His) + 94 L-Isoleucyl-tRNA(Ile) + 150 L-Leucyl-tRNA(Leu) + 70 L-Lysine-tRNA (Lys) + 26 L-Methionyl-tRNA (Met) + 73 L-Phenylalanyl-tRNA(Phe) + 74 L-Prolyl-tRNA(Pro) + 126 L-Seryl-tRNA(Ser) + 77 L-Threonyl-tRNA(Thr) + 27 L-Tryptophanyl-tRNA(Trp) + 84 L-Valyl-tRNA(Val) + 87 L-Aspartyl-tRNA(Asp) + 107 L-Glutamyl-tRNA(Glu) => 6106 H+ + 6106 Phosphate + 3053 ADP + 3053 GDP + 68 tRNA(Tyr) + 85 tRNA(Ala) + 85 tRNA(Arg) + 84 tRNA(Asn) + 26 tRNA(Cys) + 50 tRNA(Gln) + 90 tRNA(Gly) + 43 tRNA(His) + 94 tRNA(Ile) + 150 tRNA(Leu) + 70 tRNA(Lys) + 26 tRNA(Met) + 73 tRNA(Phe) + 74 tRNA(Pro) + 126 tRNA(Ser) + 77 tRNA(Thr) + 27 tRNA(Trp) + 84 tRNA(Val) + 87 tRNA(Asp) + 107 tRNA (Glu) + PAS_chr2-2_0437_peptide  (cytoplasm)

15755. r_PAS_chr2-2_0446_peptide_translation
   946 H2O + 473 ATP + 473 GTP + 13 L-Tyrosyl-tRNA(Tyr) + 10 L-Alanyl-tRNA(Ala) + 5 L-Arginyl-tRNA(Arg) + 12 L-Asparaginyl-tRNA(Asn) + 2 L-Cysteinyl-tRNA(Cys) + 7 L-Glutaminyl-tRNA(Gln) + 9 Glycyl-tRNA(Gly) + 4 L-Histidyl-tRNA(His) + 19 L-Isoleucyl-tRNA(Ile) + 22 L-Leucyl-tRNA(Leu) + 22 L-Lysine-tRNA (Lys) + 2 L-Methionyl-tRNA (Met) + 12 L-Phenylalanyl-tRNA(Phe) + 8 L-Prolyl-tRNA(Pro) + 19 L-Seryl-tRNA(Ser) + 12 L-Threonyl-tRNA(Thr) + 2 L-Tryptophanyl-tRNA(Trp) + 21 L-Valyl-tRNA(Val) + 19 L-Aspartyl-tRNA(Asp) + 16 L-Glutamyl-tRNA(Glu) => 946 H+ + 946 Phosphate + 473 ADP + 473 GDP + 13 tRNA(Tyr) + 10 tRNA(Ala) + 5 tRNA(Arg) + 12 tRNA(Asn) + 2 tRNA(Cys) + 7 tRNA(Gln) + 9 tRNA(Gly) + 4 tRNA(His) + 19 tRNA(Ile) + 22 tRNA(Leu) + 22 tRNA(Lys) + 2 tRNA(Met) + 12 tRNA(Phe) + 8 tRNA(Pro) + 19 tRNA(Ser) + 12 tRNA(Thr) + 2 tRNA(Trp) + 21 tRNA(Val) + 19 tRNA(Asp) + 16 tRNA (Glu) + PAS_chr2-2_0446_peptide  (cytoplasm)

15756. r_PAS_chr2-2_0462_peptide_translation
   1898 H2O + 949 ATP + 949 GTP + 17 L-Tyrosyl-tRNA(Tyr) + 33 L-Alanyl-tRNA(Ala) + 26 L-Arginyl-tRNA(Arg) + 15 L-Asparaginyl-tRNA(Asn) + 12 L-Cysteinyl-tRNA(Cys) + 15 L-Glutaminyl-tRNA(Gln) + 53 Glycyl-tRNA(Gly) + 12 L-Histidyl-tRNA(His) + 29 L-Isoleucyl-tRNA(Ile) + 36 L-Leucyl-tRNA(Leu) + 35 L-Lysine-tRNA (Lys) + 11 L-Methionyl-tRNA (Met) + 18 L-Phenylalanyl-tRNA(Phe) + 23 L-Prolyl-tRNA(Pro) + 27 L-Seryl-tRNA(Ser) + 21 L-Threonyl-tRNA(Thr) + 6 L-Tryptophanyl-tRNA(Trp) + 30 L-Valyl-tRNA(Val) + 20 L-Aspartyl-tRNA(Asp) + 35 L-Glutamyl-tRNA(Glu) => 1898 H+ + 1898 Phosphate + 949 ADP + 949 GDP + 17 tRNA(Tyr) + 33 tRNA(Ala) + 26 tRNA(Arg) + 15 tRNA(Asn) + 12 tRNA(Cys) + 15 tRNA(Gln) + 53 tRNA(Gly) + 12 tRNA(His) + 29 tRNA(Ile) + 36 tRNA(Leu) + 35 tRNA(Lys) + 11 tRNA(Met) + 18 tRNA(Phe) + 23 tRNA(Pro) + 27 tRNA(Ser) + 21 tRNA(Thr) + 6 tRNA(Trp) + 30 tRNA(Val) + 20 tRNA(Asp) + 35 tRNA (Glu) + PAS_chr2-2_0462_peptide  (cytoplasm)

15757. r_PAS_chr2-2_0480_peptide_translation
   1282 H2O + 641 ATP + 641 GTP + 10 L-Tyrosyl-tRNA(Tyr) + 34 L-Alanyl-tRNA(Ala) + 12 L-Arginyl-tRNA(Arg) + 9 L-Asparaginyl-tRNA(Asn) + 4 L-Cysteinyl-tRNA(Cys) + 8 L-Glutaminyl-tRNA(Gln) + 28 Glycyl-tRNA(Gly) + 4 L-Histidyl-tRNA(His) + 21 L-Isoleucyl-tRNA(Ile) + 28 L-Leucyl-tRNA(Leu) + 21 L-Lysine-tRNA (Lys) + 8 L-Methionyl-tRNA (Met) + 11 L-Phenylalanyl-tRNA(Phe) + 13 L-Prolyl-tRNA(Pro) + 20 L-Seryl-tRNA(Ser) + 26 L-Threonyl-tRNA(Thr) + 2 L-Tryptophanyl-tRNA(Trp) + 20 L-Valyl-tRNA(Val) + 16 L-Aspartyl-tRNA(Asp) + 25 L-Glutamyl-tRNA(Glu) => 1282 H+ + 1282 Phosphate + 641 ADP + 641 GDP + 10 tRNA(Tyr) + 34 tRNA(Ala) + 12 tRNA(Arg) + 9 tRNA(Asn) + 4 tRNA(Cys) + 8 tRNA(Gln) + 28 tRNA(Gly) + 4 tRNA(His) + 21 tRNA(Ile) + 28 tRNA(Leu) + 21 tRNA(Lys) + 8 tRNA(Met) + 11 tRNA(Phe) + 13 tRNA(Pro) + 20 tRNA(Ser) + 26 tRNA(Thr) + 2 tRNA(Trp) + 20 tRNA(Val) + 16 tRNA(Asp) + 25 tRNA (Glu) + PAS_chr2-2_0480_peptide  (cytoplasm)

15758. r_PAS_chr2-2_0481_peptide_translation
   1434 H2O + 717 ATP + 717 GTP + 19 L-Tyrosyl-tRNA(Tyr) + 28 L-Alanyl-tRNA(Ala) + 11 L-Arginyl-tRNA(Arg) + 19 L-Asparaginyl-tRNA(Asn) + L-Cysteinyl-tRNA(Cys) + 12 L-Glutaminyl-tRNA(Gln) + 34 Glycyl-tRNA(Gly) + 4 L-Histidyl-tRNA(His) + 19 L-Isoleucyl-tRNA(Ile) + 34 L-Leucyl-tRNA(Leu) + 13 L-Lysine-tRNA (Lys) + 9 L-Methionyl-tRNA (Met) + 12 L-Phenylalanyl-tRNA(Phe) + 14 L-Prolyl-tRNA(Pro) + 37 L-Seryl-tRNA(Ser) + 26 L-Threonyl-tRNA(Thr) + 29 L-Valyl-tRNA(Val) + 16 L-Aspartyl-tRNA(Asp) + 21 L-Glutamyl-tRNA(Glu) => 1434 H+ + 1434 Phosphate + 717 ADP + 717 GDP + 19 tRNA(Tyr) + 28 tRNA(Ala) + 11 tRNA(Arg) + 19 tRNA(Asn) + tRNA(Cys) + 12 tRNA(Gln) + 34 tRNA(Gly) + 4 tRNA(His) + 19 tRNA(Ile) + 34 tRNA(Leu) + 13 tRNA(Lys) + 9 tRNA(Met) + 12 tRNA(Phe) + 14 tRNA(Pro) + 37 tRNA(Ser) + 26 tRNA(Thr) + 29 tRNA(Val) + 16 tRNA(Asp) + 21 tRNA (Glu) + PAS_chr2-2_0481_peptide  (cytoplasm)

15759. r_PAS_chr2-2_0492_peptide_translation
   1574 H2O + 787 ATP + 787 GTP + 11 L-Tyrosyl-tRNA(Tyr) + 27 L-Alanyl-tRNA(Ala) + 16 L-Arginyl-tRNA(Arg) + 16 L-Asparaginyl-tRNA(Asn) + 5 L-Cysteinyl-tRNA(Cys) + 16 L-Glutaminyl-tRNA(Gln) + 32 Glycyl-tRNA(Gly) + 14 L-Histidyl-tRNA(His) + 26 L-Isoleucyl-tRNA(Ile) + 35 L-Leucyl-tRNA(Leu) + 29 L-Lysine-tRNA (Lys) + 7 L-Methionyl-tRNA (Met) + 19 L-Phenylalanyl-tRNA(Phe) + 20 L-Prolyl-tRNA(Pro) + 31 L-Seryl-tRNA(Ser) + 23 L-Threonyl-tRNA(Thr) + 2 L-Tryptophanyl-tRNA(Trp) + 19 L-Valyl-tRNA(Val) + 15 L-Aspartyl-tRNA(Asp) + 30 L-Glutamyl-tRNA(Glu) => 1574 H+ + 1574 Phosphate + 787 ADP + 787 GDP + 11 tRNA(Tyr) + 27 tRNA(Ala) + 16 tRNA(Arg) + 16 tRNA(Asn) + 5 tRNA(Cys) + 16 tRNA(Gln) + 32 tRNA(Gly) + 14 tRNA(His) + 26 tRNA(Ile) + 35 tRNA(Leu) + 29 tRNA(Lys) + 7 tRNA(Met) + 19 tRNA(Phe) + 20 tRNA(Pro) + 31 tRNA(Ser) + 23 tRNA(Thr) + 2 tRNA(Trp) + 19 tRNA(Val) + 15 tRNA(Asp) + 30 tRNA (Glu) + PAS_chr2-2_0492_peptide  (cytoplasm)

15760. r_PAS_chr2-2_0494_peptide_translation
   4086 H2O + 2043 ATP + 2043 GTP + 40 L-Tyrosyl-tRNA(Tyr) + 49 L-Alanyl-tRNA(Ala) + 76 L-Arginyl-tRNA(Arg) + 62 L-Asparaginyl-tRNA(Asn) + 10 L-Cysteinyl-tRNA(Cys) + 36 L-Glutaminyl-tRNA(Gln) + 41 Glycyl-tRNA(Gly) + 25 L-Histidyl-tRNA(His) + 68 L-Isoleucyl-tRNA(Ile) + 77 L-Leucyl-tRNA(Leu) + 90 L-Lysine-tRNA (Lys) + 17 L-Methionyl-tRNA (Met) + 32 L-Phenylalanyl-tRNA(Phe) + 56 L-Prolyl-tRNA(Pro) + 90 L-Seryl-tRNA(Ser) + 50 L-Threonyl-tRNA(Thr) + 7 L-Tryptophanyl-tRNA(Trp) + 47 L-Valyl-tRNA(Val) + 63 L-Aspartyl-tRNA(Asp) + 85 L-Glutamyl-tRNA(Glu) => 4086 H+ + 4086 Phosphate + 2043 ADP + 2043 GDP + 40 tRNA(Tyr) + 49 tRNA(Ala) + 76 tRNA(Arg) + 62 tRNA(Asn) + 10 tRNA(Cys) + 36 tRNA(Gln) + 41 tRNA(Gly) + 25 tRNA(His) + 68 tRNA(Ile) + 77 tRNA(Leu) + 90 tRNA(Lys) + 17 tRNA(Met) + 32 tRNA(Phe) + 56 tRNA(Pro) + 90 tRNA(Ser) + 50 tRNA(Thr) + 7 tRNA(Trp) + 47 tRNA(Val) + 63 tRNA(Asp) + 85 tRNA (Glu) + PAS_chr2-2_0494_peptide  (cytoplasm)

15761. r_PAS_chr2-2_0496_peptide_translation
   2350 H2O + 1175 ATP + 1175 GTP + 22 L-Tyrosyl-tRNA(Tyr) + 50 L-Alanyl-tRNA(Ala) + 21 L-Arginyl-tRNA(Arg) + 33 L-Asparaginyl-tRNA(Asn) + 2 L-Cysteinyl-tRNA(Cys) + 23 L-Glutaminyl-tRNA(Gln) + 37 Glycyl-tRNA(Gly) + 10 L-Histidyl-tRNA(His) + 37 L-Isoleucyl-tRNA(Ile) + 46 L-Leucyl-tRNA(Leu) + 37 L-Lysine-tRNA (Lys) + 9 L-Methionyl-tRNA (Met) + 36 L-Phenylalanyl-tRNA(Phe) + 31 L-Prolyl-tRNA(Pro) + 54 L-Seryl-tRNA(Ser) + 29 L-Threonyl-tRNA(Thr) + 6 L-Tryptophanyl-tRNA(Trp) + 43 L-Valyl-tRNA(Val) + 26 L-Aspartyl-tRNA(Asp) + 35 L-Glutamyl-tRNA(Glu) => 2350 H+ + 2350 Phosphate + 1175 ADP + 1175 GDP + 22 tRNA(Tyr) + 50 tRNA(Ala) + 21 tRNA(Arg) + 33 tRNA(Asn) + 2 tRNA(Cys) + 23 tRNA(Gln) + 37 tRNA(Gly) + 10 tRNA(His) + 37 tRNA(Ile) + 46 tRNA(Leu) + 37 tRNA(Lys) + 9 tRNA(Met) + 36 tRNA(Phe) + 31 tRNA(Pro) + 54 tRNA(Ser) + 29 tRNA(Thr) + 6 tRNA(Trp) + 43 tRNA(Val) + 26 tRNA(Asp) + 35 tRNA (Glu) + PAS_chr2-2_0496_peptide  (cytoplasm)

15762. r_PAS_chr3_0006_peptide_translation
   1422 H2O + 711 ATP + 711 GTP + 13 L-Tyrosyl-tRNA(Tyr) + 28 L-Alanyl-tRNA(Ala) + 22 L-Arginyl-tRNA(Arg) + 14 L-Asparaginyl-tRNA(Asn) + 10 L-Cysteinyl-tRNA(Cys) + 5 L-Glutaminyl-tRNA(Gln) + 37 Glycyl-tRNA(Gly) + 7 L-Histidyl-tRNA(His) + 20 L-Isoleucyl-tRNA(Ile) + 38 L-Leucyl-tRNA(Leu) + 20 L-Lysine-tRNA (Lys) + 6 L-Methionyl-tRNA (Met) + 6 L-Phenylalanyl-tRNA(Phe) + 15 L-Prolyl-tRNA(Pro) + 25 L-Seryl-tRNA(Ser) + 17 L-Threonyl-tRNA(Thr) + 3 L-Tryptophanyl-tRNA(Trp) + 29 L-Valyl-tRNA(Val) + 25 L-Aspartyl-tRNA(Asp) + 15 L-Glutamyl-tRNA(Glu) => 1422 H+ + 1422 Phosphate + 711 ADP + 711 GDP + 13 tRNA(Tyr) + 28 tRNA(Ala) + 22 tRNA(Arg) + 14 tRNA(Asn) + 10 tRNA(Cys) + 5 tRNA(Gln) + 37 tRNA(Gly) + 7 tRNA(His) + 20 tRNA(Ile) + 38 tRNA(Leu) + 20 tRNA(Lys) + 6 tRNA(Met) + 6 tRNA(Phe) + 15 tRNA(Pro) + 25 tRNA(Ser) + 17 tRNA(Thr) + 3 tRNA(Trp) + 29 tRNA(Val) + 25 tRNA(Asp) + 15 tRNA (Glu) + PAS_chr3_0006_peptide  (cytoplasm)

15763. r_PAS_chr3_0014_peptide_translation
   1418 H2O + 709 ATP + 709 GTP + 10 L-Tyrosyl-tRNA(Tyr) + 25 L-Alanyl-tRNA(Ala) + 13 L-Arginyl-tRNA(Arg) + 18 L-Asparaginyl-tRNA(Asn) + 2 L-Cysteinyl-tRNA(Cys) + 9 L-Glutaminyl-tRNA(Gln) + 22 Glycyl-tRNA(Gly) + 6 L-Histidyl-tRNA(His) + 20 L-Isoleucyl-tRNA(Ile) + 46 L-Leucyl-tRNA(Leu) + 21 L-Lysine-tRNA (Lys) + 4 L-Methionyl-tRNA (Met) + 13 L-Phenylalanyl-tRNA(Phe) + 16 L-Prolyl-tRNA(Pro) + 26 L-Seryl-tRNA(Ser) + 24 L-Threonyl-tRNA(Thr) + 5 L-Tryptophanyl-tRNA(Trp) + 29 L-Valyl-tRNA(Val) + 24 L-Aspartyl-tRNA(Asp) + 21 L-Glutamyl-tRNA(Glu) => 1418 H+ + 1418 Phosphate + 709 ADP + 709 GDP + 10 tRNA(Tyr) + 25 tRNA(Ala) + 13 tRNA(Arg) + 18 tRNA(Asn) + 2 tRNA(Cys) + 9 tRNA(Gln) + 22 tRNA(Gly) + 6 tRNA(His) + 20 tRNA(Ile) + 46 tRNA(Leu) + 21 tRNA(Lys) + 4 tRNA(Met) + 13 tRNA(Phe) + 16 tRNA(Pro) + 26 tRNA(Ser) + 24 tRNA(Thr) + 5 tRNA(Trp) + 29 tRNA(Val) + 24 tRNA(Asp) + 21 tRNA (Glu) + PAS_chr3_0014_peptide  (cytoplasm)

15764. r_PAS_chr3_0018_peptide_translation
   2282 H2O + 1141 ATP + 1141 GTP + 29 L-Tyrosyl-tRNA(Tyr) + 51 L-Alanyl-tRNA(Ala) + 22 L-Arginyl-tRNA(Arg) + 25 L-Asparaginyl-tRNA(Asn) + 6 L-Cysteinyl-tRNA(Cys) + 15 L-Glutaminyl-tRNA(Gln) + 44 Glycyl-tRNA(Gly) + 6 L-Histidyl-tRNA(His) + 54 L-Isoleucyl-tRNA(Ile) + 55 L-Leucyl-tRNA(Leu) + 23 L-Lysine-tRNA (Lys) + 10 L-Methionyl-tRNA (Met) + 37 L-Phenylalanyl-tRNA(Phe) + 26 L-Prolyl-tRNA(Pro) + 39 L-Seryl-tRNA(Ser) + 30 L-Threonyl-tRNA(Thr) + 12 L-Tryptophanyl-tRNA(Trp) + 47 L-Valyl-tRNA(Val) + 11 L-Aspartyl-tRNA(Asp) + 28 L-Glutamyl-tRNA(Glu) => 2282 H+ + 2282 Phosphate + 1141 ADP + 1141 GDP + 29 tRNA(Tyr) + 51 tRNA(Ala) + 22 tRNA(Arg) + 25 tRNA(Asn) + 6 tRNA(Cys) + 15 tRNA(Gln) + 44 tRNA(Gly) + 6 tRNA(His) + 54 tRNA(Ile) + 55 tRNA(Leu) + 23 tRNA(Lys) + 10 tRNA(Met) + 37 tRNA(Phe) + 26 tRNA(Pro) + 39 tRNA(Ser) + 30 tRNA(Thr) + 12 tRNA(Trp) + 47 tRNA(Val) + 11 tRNA(Asp) + 28 tRNA (Glu) + PAS_chr3_0018_peptide  (cytoplasm)

15765. r_PAS_chr3_0022_peptide_translation
   2410 H2O + 1205 ATP + 1205 GTP + 30 L-Tyrosyl-tRNA(Tyr) + 47 L-Alanyl-tRNA(Ala) + 24 L-Arginyl-tRNA(Arg) + 25 L-Asparaginyl-tRNA(Asn) + 9 L-Cysteinyl-tRNA(Cys) + 11 L-Glutaminyl-tRNA(Gln) + 49 Glycyl-tRNA(Gly) + 5 L-Histidyl-tRNA(His) + 44 L-Isoleucyl-tRNA(Ile) + 53 L-Leucyl-tRNA(Leu) + 20 L-Lysine-tRNA (Lys) + 7 L-Methionyl-tRNA (Met) + 47 L-Phenylalanyl-tRNA(Phe) + 25 L-Prolyl-tRNA(Pro) + 63 L-Seryl-tRNA(Ser) + 33 L-Threonyl-tRNA(Thr) + 21 L-Tryptophanyl-tRNA(Trp) + 50 L-Valyl-tRNA(Val) + 17 L-Aspartyl-tRNA(Asp) + 22 L-Glutamyl-tRNA(Glu) => 2410 H+ + 2410 Phosphate + 1205 ADP + 1205 GDP + 30 tRNA(Tyr) + 47 tRNA(Ala) + 24 tRNA(Arg) + 25 tRNA(Asn) + 9 tRNA(Cys) + 11 tRNA(Gln) + 49 tRNA(Gly) + 5 tRNA(His) + 44 tRNA(Ile) + 53 tRNA(Leu) + 20 tRNA(Lys) + 7 tRNA(Met) + 47 tRNA(Phe) + 25 tRNA(Pro) + 63 tRNA(Ser) + 33 tRNA(Thr) + 21 tRNA(Trp) + 50 tRNA(Val) + 17 tRNA(Asp) + 22 tRNA (Glu) + PAS_chr3_0022_peptide  (cytoplasm)

15766. r_PAS_chr3_0024_peptide_translation
   2738 H2O + 1369 ATP + 1369 GTP + 34 L-Tyrosyl-tRNA(Tyr) + 51 L-Alanyl-tRNA(Ala) + 19 L-Arginyl-tRNA(Arg) + 20 L-Asparaginyl-tRNA(Asn) + 12 L-Cysteinyl-tRNA(Cys) + 13 L-Glutaminyl-tRNA(Gln) + 60 Glycyl-tRNA(Gly) + 10 L-Histidyl-tRNA(His) + 56 L-Isoleucyl-tRNA(Ile) + 73 L-Leucyl-tRNA(Leu) + 27 L-Lysine-tRNA (Lys) + 22 L-Methionyl-tRNA (Met) + 42 L-Phenylalanyl-tRNA(Phe) + 21 L-Prolyl-tRNA(Pro) + 58 L-Seryl-tRNA(Ser) + 46 L-Threonyl-tRNA(Thr) + 15 L-Tryptophanyl-tRNA(Trp) + 55 L-Valyl-tRNA(Val) + 19 L-Aspartyl-tRNA(Asp) + 31 L-Glutamyl-tRNA(Glu) => 2738 H+ + 2738 Phosphate + 1369 ADP + 1369 GDP + 34 tRNA(Tyr) + 51 tRNA(Ala) + 19 tRNA(Arg) + 20 tRNA(Asn) + 12 tRNA(Cys) + 13 tRNA(Gln) + 60 tRNA(Gly) + 10 tRNA(His) + 56 tRNA(Ile) + 73 tRNA(Leu) + 27 tRNA(Lys) + 22 tRNA(Met) + 42 tRNA(Phe) + 21 tRNA(Pro) + 58 tRNA(Ser) + 46 tRNA(Thr) + 15 tRNA(Trp) + 55 tRNA(Val) + 19 tRNA(Asp) + 31 tRNA (Glu) + PAS_chr3_0024_peptide  (cytoplasm)

15767. r_PAS_chr3_0036_peptide_translation
   1122 H2O + 561 ATP + 561 GTP + 9 L-Tyrosyl-tRNA(Tyr) + 27 L-Alanyl-tRNA(Ala) + 11 L-Arginyl-tRNA(Arg) + 7 L-Asparaginyl-tRNA(Asn) + 4 L-Cysteinyl-tRNA(Cys) + 10 L-Glutaminyl-tRNA(Gln) + 28 Glycyl-tRNA(Gly) + 3 L-Histidyl-tRNA(His) + 15 L-Isoleucyl-tRNA(Ile) + 31 L-Leucyl-tRNA(Leu) + 17 L-Lysine-tRNA (Lys) + 7 L-Methionyl-tRNA (Met) + 16 L-Phenylalanyl-tRNA(Phe) + 9 L-Prolyl-tRNA(Pro) + 24 L-Seryl-tRNA(Ser) + 19 L-Threonyl-tRNA(Thr) + 5 L-Tryptophanyl-tRNA(Trp) + 18 L-Valyl-tRNA(Val) + 4 L-Aspartyl-tRNA(Asp) + 16 L-Glutamyl-tRNA(Glu) => 1122 H+ + 1122 Phosphate + 561 ADP + 561 GDP + 9 tRNA(Tyr) + 27 tRNA(Ala) + 11 tRNA(Arg) + 7 tRNA(Asn) + 4 tRNA(Cys) + 10 tRNA(Gln) + 28 tRNA(Gly) + 3 tRNA(His) + 15 tRNA(Ile) + 31 tRNA(Leu) + 17 tRNA(Lys) + 7 tRNA(Met) + 16 tRNA(Phe) + 9 tRNA(Pro) + 24 tRNA(Ser) + 19 tRNA(Thr) + 5 tRNA(Trp) + 18 tRNA(Val) + 4 tRNA(Asp) + 16 tRNA (Glu) + PAS_chr3_0036_peptide  (cytoplasm)

15768. r_PAS_chr3_0037_peptide_translation
   1866 H2O + 933 ATP + 933 GTP + 17 L-Tyrosyl-tRNA(Tyr) + 34 L-Alanyl-tRNA(Ala) + 28 L-Arginyl-tRNA(Arg) + 20 L-Asparaginyl-tRNA(Asn) + 7 L-Cysteinyl-tRNA(Cys) + 14 L-Glutaminyl-tRNA(Gln) + 37 Glycyl-tRNA(Gly) + 11 L-Histidyl-tRNA(His) + 31 L-Isoleucyl-tRNA(Ile) + 41 L-Leucyl-tRNA(Leu) + 26 L-Lysine-tRNA (Lys) + 13 L-Methionyl-tRNA (Met) + 14 L-Phenylalanyl-tRNA(Phe) + 19 L-Prolyl-tRNA(Pro) + 44 L-Seryl-tRNA(Ser) + 26 L-Threonyl-tRNA(Thr) + 3 L-Tryptophanyl-tRNA(Trp) + 28 L-Valyl-tRNA(Val) + 24 L-Aspartyl-tRNA(Asp) + 29 L-Glutamyl-tRNA(Glu) => 1866 H+ + 1866 Phosphate + 933 ADP + 933 GDP + 17 tRNA(Tyr) + 34 tRNA(Ala) + 28 tRNA(Arg) + 20 tRNA(Asn) + 7 tRNA(Cys) + 14 tRNA(Gln) + 37 tRNA(Gly) + 11 tRNA(His) + 31 tRNA(Ile) + 41 tRNA(Leu) + 26 tRNA(Lys) + 13 tRNA(Met) + 14 tRNA(Phe) + 19 tRNA(Pro) + 44 tRNA(Ser) + 26 tRNA(Thr) + 3 tRNA(Trp) + 28 tRNA(Val) + 24 tRNA(Asp) + 29 tRNA (Glu) + PAS_chr3_0037_peptide  (cytoplasm)

15769. r_PAS_chr3_0039_peptide_translation
   1506 H2O + 753 ATP + 753 GTP + 4 L-Tyrosyl-tRNA(Tyr) + 34 L-Alanyl-tRNA(Ala) + 12 L-Arginyl-tRNA(Arg) + 16 L-Asparaginyl-tRNA(Asn) + 2 L-Cysteinyl-tRNA(Cys) + 8 L-Glutaminyl-tRNA(Gln) + 32 Glycyl-tRNA(Gly) + 3 L-Histidyl-tRNA(His) + 23 L-Isoleucyl-tRNA(Ile) + 47 L-Leucyl-tRNA(Leu) + 23 L-Lysine-tRNA (Lys) + 9 L-Methionyl-tRNA (Met) + 9 L-Phenylalanyl-tRNA(Phe) + 23 L-Prolyl-tRNA(Pro) + 32 L-Seryl-tRNA(Ser) + 20 L-Threonyl-tRNA(Thr) + 4 L-Tryptophanyl-tRNA(Trp) + 27 L-Valyl-tRNA(Val) + 24 L-Aspartyl-tRNA(Asp) + 24 L-Glutamyl-tRNA(Glu) => 1506 H+ + 1506 Phosphate + 753 ADP + 753 GDP + 4 tRNA(Tyr) + 34 tRNA(Ala) + 12 tRNA(Arg) + 16 tRNA(Asn) + 2 tRNA(Cys) + 8 tRNA(Gln) + 32 tRNA(Gly) + 3 tRNA(His) + 23 tRNA(Ile) + 47 tRNA(Leu) + 23 tRNA(Lys) + 9 tRNA(Met) + 9 tRNA(Phe) + 23 tRNA(Pro) + 32 tRNA(Ser) + 20 tRNA(Thr) + 4 tRNA(Trp) + 27 tRNA(Val) + 24 tRNA(Asp) + 24 tRNA (Glu) + PAS_chr3_0039_peptide  (cytoplasm)

15770. r_PAS_chr3_0040_peptide_translation
   1182 H2O + 591 ATP + 591 GTP + 10 L-Tyrosyl-tRNA(Tyr) + 19 L-Alanyl-tRNA(Ala) + 11 L-Arginyl-tRNA(Arg) + 10 L-Asparaginyl-tRNA(Asn) + 2 L-Cysteinyl-tRNA(Cys) + 11 L-Glutaminyl-tRNA(Gln) + 28 Glycyl-tRNA(Gly) + L-Histidyl-tRNA(His) + 15 L-Isoleucyl-tRNA(Ile) + 31 L-Leucyl-tRNA(Leu) + 21 L-Lysine-tRNA (Lys) + 7 L-Methionyl-tRNA (Met) + 16 L-Phenylalanyl-tRNA(Phe) + 14 L-Prolyl-tRNA(Pro) + 20 L-Seryl-tRNA(Ser) + 21 L-Threonyl-tRNA(Thr) + 5 L-Tryptophanyl-tRNA(Trp) + 32 L-Valyl-tRNA(Val) + 9 L-Aspartyl-tRNA(Asp) + 12 L-Glutamyl-tRNA(Glu) => 1182 H+ + 1182 Phosphate + 591 ADP + 591 GDP + 10 tRNA(Tyr) + 19 tRNA(Ala) + 11 tRNA(Arg) + 10 tRNA(Asn) + 2 tRNA(Cys) + 11 tRNA(Gln) + 28 tRNA(Gly) + tRNA(His) + 15 tRNA(Ile) + 31 tRNA(Leu) + 21 tRNA(Lys) + 7 tRNA(Met) + 16 tRNA(Phe) + 14 tRNA(Pro) + 20 tRNA(Ser) + 21 tRNA(Thr) + 5 tRNA(Trp) + 32 tRNA(Val) + 9 tRNA(Asp) + 12 tRNA (Glu) + PAS_chr3_0040_peptide  (cytoplasm)

15771. r_PAS_chr3_0052_peptide_translation
   1286 H2O + 643 ATP + 643 GTP + 15 L-Tyrosyl-tRNA(Tyr) + 10 L-Alanyl-tRNA(Ala) + 7 L-Arginyl-tRNA(Arg) + 30 L-Asparaginyl-tRNA(Asn) + 4 L-Cysteinyl-tRNA(Cys) + 10 L-Glutaminyl-tRNA(Gln) + 18 Glycyl-tRNA(Gly) + 8 L-Histidyl-tRNA(His) + 23 L-Isoleucyl-tRNA(Ile) + 36 L-Leucyl-tRNA(Leu) + 18 L-Lysine-tRNA (Lys) + 7 L-Methionyl-tRNA (Met) + 20 L-Phenylalanyl-tRNA(Phe) + 15 L-Prolyl-tRNA(Pro) + 15 L-Seryl-tRNA(Ser) + 22 L-Threonyl-tRNA(Thr) + L-Tryptophanyl-tRNA(Trp) + 24 L-Valyl-tRNA(Val) + 25 L-Aspartyl-tRNA(Asp) + 13 L-Glutamyl-tRNA(Glu) => 1286 H+ + 1286 Phosphate + 643 ADP + 643 GDP + 15 tRNA(Tyr) + 10 tRNA(Ala) + 7 tRNA(Arg) + 30 tRNA(Asn) + 4 tRNA(Cys) + 10 tRNA(Gln) + 18 tRNA(Gly) + 8 tRNA(His) + 23 tRNA(Ile) + 36 tRNA(Leu) + 18 tRNA(Lys) + 7 tRNA(Met) + 20 tRNA(Phe) + 15 tRNA(Pro) + 15 tRNA(Ser) + 22 tRNA(Thr) + tRNA(Trp) + 24 tRNA(Val) + 25 tRNA(Asp) + 13 tRNA (Glu) + PAS_chr3_0052_peptide  (cytoplasm)

15772. r_PAS_chr3_0053_peptide_translation
   1262 H2O + 631 ATP + 631 GTP + 17 L-Tyrosyl-tRNA(Tyr) + 28 L-Alanyl-tRNA(Ala) + 11 L-Arginyl-tRNA(Arg) + 7 L-Asparaginyl-tRNA(Asn) + 4 L-Cysteinyl-tRNA(Cys) + 9 L-Glutaminyl-tRNA(Gln) + 13 Glycyl-tRNA(Gly) + 19 L-Histidyl-tRNA(His) + 17 L-Isoleucyl-tRNA(Ile) + 32 L-Leucyl-tRNA(Leu) + 20 L-Lysine-tRNA (Lys) + 7 L-Methionyl-tRNA (Met) + 29 L-Phenylalanyl-tRNA(Phe) + 16 L-Prolyl-tRNA(Pro) + 14 L-Seryl-tRNA(Ser) + 19 L-Threonyl-tRNA(Thr) + 14 L-Tryptophanyl-tRNA(Trp) + 12 L-Valyl-tRNA(Val) + 11 L-Aspartyl-tRNA(Asp) + 16 L-Glutamyl-tRNA(Glu) => 1262 H+ + 1262 Phosphate + 631 ADP + 631 GDP + 17 tRNA(Tyr) + 28 tRNA(Ala) + 11 tRNA(Arg) + 7 tRNA(Asn) + 4 tRNA(Cys) + 9 tRNA(Gln) + 13 tRNA(Gly) + 19 tRNA(His) + 17 tRNA(Ile) + 32 tRNA(Leu) + 20 tRNA(Lys) + 7 tRNA(Met) + 29 tRNA(Phe) + 16 tRNA(Pro) + 14 tRNA(Ser) + 19 tRNA(Thr) + 14 tRNA(Trp) + 12 tRNA(Val) + 11 tRNA(Asp) + 16 tRNA (Glu) + PAS_chr3_0053_peptide  (cytoplasm)

15773. r_PAS_chr3_0058_peptide_translation
   1738 H2O + 869 ATP + 869 GTP + 13 L-Tyrosyl-tRNA(Tyr) + 26 L-Alanyl-tRNA(Ala) + 18 L-Arginyl-tRNA(Arg) + 18 L-Asparaginyl-tRNA(Asn) + 3 L-Cysteinyl-tRNA(Cys) + 17 L-Glutaminyl-tRNA(Gln) + 33 Glycyl-tRNA(Gly) + 10 L-Histidyl-tRNA(His) + 31 L-Isoleucyl-tRNA(Ile) + 39 L-Leucyl-tRNA(Leu) + 38 L-Lysine-tRNA (Lys) + 6 L-Methionyl-tRNA (Met) + 18 L-Phenylalanyl-tRNA(Phe) + 19 L-Prolyl-tRNA(Pro) + 27 L-Seryl-tRNA(Ser) + 22 L-Threonyl-tRNA(Thr) + 6 L-Tryptophanyl-tRNA(Trp) + 36 L-Valyl-tRNA(Val) + 26 L-Aspartyl-tRNA(Asp) + 28 L-Glutamyl-tRNA(Glu) => 1738 H+ + 1738 Phosphate + 869 ADP + 869 GDP + 13 tRNA(Tyr) + 26 tRNA(Ala) + 18 tRNA(Arg) + 18 tRNA(Asn) + 3 tRNA(Cys) + 17 tRNA(Gln) + 33 tRNA(Gly) + 10 tRNA(His) + 31 tRNA(Ile) + 39 tRNA(Leu) + 38 tRNA(Lys) + 6 tRNA(Met) + 18 tRNA(Phe) + 19 tRNA(Pro) + 27 tRNA(Ser) + 22 tRNA(Thr) + 6 tRNA(Trp) + 36 tRNA(Val) + 26 tRNA(Asp) + 28 tRNA (Glu) + PAS_chr3_0058_peptide  (cytoplasm)

15774. r_PAS_chr3_0059_peptide_translation
   410 H2O + 205 ATP + 205 GTP + 7 L-Tyrosyl-tRNA(Tyr) + 9 L-Alanyl-tRNA(Ala) + 3 L-Arginyl-tRNA(Arg) + 4 L-Asparaginyl-tRNA(Asn) + 3 L-Glutaminyl-tRNA(Gln) + 8 Glycyl-tRNA(Gly) + 6 L-Histidyl-tRNA(His) + 6 L-Isoleucyl-tRNA(Ile) + 11 L-Leucyl-tRNA(Leu) + 12 L-Lysine-tRNA (Lys) + 2 L-Methionyl-tRNA (Met) + 5 L-Phenylalanyl-tRNA(Phe) + 7 L-Prolyl-tRNA(Pro) + 9 L-Seryl-tRNA(Ser) + L-Threonyl-tRNA(Thr) + 4 L-Valyl-tRNA(Val) + L-Aspartyl-tRNA(Asp) + 4 L-Glutamyl-tRNA(Glu) => 410 H+ + 410 Phosphate + 205 ADP + 205 GDP + 7 tRNA(Tyr) + 9 tRNA(Ala) + 3 tRNA(Arg) + 4 tRNA(Asn) + 3 tRNA(Gln) + 8 tRNA(Gly) + 6 tRNA(His) + 6 tRNA(Ile) + 11 tRNA(Leu) + 12 tRNA(Lys) + 2 tRNA(Met) + 5 tRNA(Phe) + 7 tRNA(Pro) + 9 tRNA(Ser) + tRNA(Thr) + 4 tRNA(Val) + tRNA(Asp) + 4 tRNA (Glu) + PAS_chr3_0059_peptide  (cytoplasm)

15775. r_PAS_chr3_0062_peptide_translation
   1286 H2O + 643 ATP + 643 GTP + 5 L-Tyrosyl-tRNA(Tyr) + 34 L-Alanyl-tRNA(Ala) + 19 L-Arginyl-tRNA(Arg) + 19 L-Asparaginyl-tRNA(Asn) + 6 L-Cysteinyl-tRNA(Cys) + 5 L-Glutaminyl-tRNA(Gln) + 16 Glycyl-tRNA(Gly) + 6 L-Histidyl-tRNA(His) + 34 L-Isoleucyl-tRNA(Ile) + 29 L-Leucyl-tRNA(Leu) + 18 L-Lysine-tRNA (Lys) + 9 L-Methionyl-tRNA (Met) + 8 L-Phenylalanyl-tRNA(Phe) + 10 L-Prolyl-tRNA(Pro) + 20 L-Seryl-tRNA(Ser) + 19 L-Threonyl-tRNA(Thr) + 24 L-Valyl-tRNA(Val) + 25 L-Aspartyl-tRNA(Asp) + 15 L-Glutamyl-tRNA(Glu) => 1286 H+ + 1286 Phosphate + 643 ADP + 643 GDP + 5 tRNA(Tyr) + 34 tRNA(Ala) + 19 tRNA(Arg) + 19 tRNA(Asn) + 6 tRNA(Cys) + 5 tRNA(Gln) + 16 tRNA(Gly) + 6 tRNA(His) + 34 tRNA(Ile) + 29 tRNA(Leu) + 18 tRNA(Lys) + 9 tRNA(Met) + 8 tRNA(Phe) + 10 tRNA(Pro) + 20 tRNA(Ser) + 19 tRNA(Thr) + 24 tRNA(Val) + 25 tRNA(Asp) + 15 tRNA (Glu) + PAS_chr3_0062_peptide  (cytoplasm)

15776. r_PAS_chr3_0069_peptide_translation
   2522 H2O + 1261 ATP + 1261 GTP + 30 L-Tyrosyl-tRNA(Tyr) + 41 L-Alanyl-tRNA(Ala) + 27 L-Arginyl-tRNA(Arg) + 42 L-Asparaginyl-tRNA(Asn) + 4 L-Cysteinyl-tRNA(Cys) + 32 L-Glutaminyl-tRNA(Gln) + 32 Glycyl-tRNA(Gly) + 15 L-Histidyl-tRNA(His) + 22 L-Isoleucyl-tRNA(Ile) + 60 L-Leucyl-tRNA(Leu) + 42 L-Lysine-tRNA (Lys) + 11 L-Methionyl-tRNA (Met) + 30 L-Phenylalanyl-tRNA(Phe) + 30 L-Prolyl-tRNA(Pro) + 56 L-Seryl-tRNA(Ser) + 35 L-Threonyl-tRNA(Thr) + 13 L-Tryptophanyl-tRNA(Trp) + 39 L-Valyl-tRNA(Val) + 32 L-Aspartyl-tRNA(Asp) + 37 L-Glutamyl-tRNA(Glu) => 2522 H+ + 2522 Phosphate + 1261 ADP + 1261 GDP + 30 tRNA(Tyr) + 41 tRNA(Ala) + 27 tRNA(Arg) + 42 tRNA(Asn) + 4 tRNA(Cys) + 32 tRNA(Gln) + 32 tRNA(Gly) + 15 tRNA(His) + 22 tRNA(Ile) + 60 tRNA(Leu) + 42 tRNA(Lys) + 11 tRNA(Met) + 30 tRNA(Phe) + 30 tRNA(Pro) + 56 tRNA(Ser) + 35 tRNA(Thr) + 13 tRNA(Trp) + 39 tRNA(Val) + 32 tRNA(Asp) + 37 tRNA (Glu) + PAS_chr3_0069_peptide  (cytoplasm)

15777. r_PAS_chr3_0072_peptide_translation
   1202 H2O + 601 ATP + 601 GTP + 13 L-Tyrosyl-tRNA(Tyr) + 18 L-Alanyl-tRNA(Ala) + 13 L-Arginyl-tRNA(Arg) + 13 L-Asparaginyl-tRNA(Asn) + 4 L-Cysteinyl-tRNA(Cys) + 8 L-Glutaminyl-tRNA(Gln) + 14 Glycyl-tRNA(Gly) + 6 L-Histidyl-tRNA(His) + 14 L-Isoleucyl-tRNA(Ile) + 41 L-Leucyl-tRNA(Leu) + 16 L-Lysine-tRNA (Lys) + 5 L-Methionyl-tRNA (Met) + 17 L-Phenylalanyl-tRNA(Phe) + 10 L-Prolyl-tRNA(Pro) + 33 L-Seryl-tRNA(Ser) + 18 L-Threonyl-tRNA(Thr) + 5 L-Tryptophanyl-tRNA(Trp) + 27 L-Valyl-tRNA(Val) + 13 L-Aspartyl-tRNA(Asp) + 12 L-Glutamyl-tRNA(Glu) => 1202 H+ + 1202 Phosphate + 601 ADP + 601 GDP + 13 tRNA(Tyr) + 18 tRNA(Ala) + 13 tRNA(Arg) + 13 tRNA(Asn) + 4 tRNA(Cys) + 8 tRNA(Gln) + 14 tRNA(Gly) + 6 tRNA(His) + 14 tRNA(Ile) + 41 tRNA(Leu) + 16 tRNA(Lys) + 5 tRNA(Met) + 17 tRNA(Phe) + 10 tRNA(Pro) + 33 tRNA(Ser) + 18 tRNA(Thr) + 5 tRNA(Trp) + 27 tRNA(Val) + 13 tRNA(Asp) + 12 tRNA (Glu) + PAS_chr3_0072_peptide  (cytoplasm)